KB1 (AGStecher/OMM12-Resource): streptomycin biosynthesis
Organism: Enterococcus faecalis
6 reactions and 3 genes.

1. alpha-D-Glucose 1-phosphate 1,6-phosphomutase, EC 5.4.2.2, 2.7.5.1
   Glucose-1-phosphate <=> D-glucose-6-phosphate  (cytosol)
   Genes: QQR12688_1

2. D-Ribose 1,5-phosphomutase, EC 5.4.2.7, 2.7.5.6
   Ribose 1-phosphate <=> ribose-5-phosphate  (cytosol)
   Genes: QQR11020_1 or QQR12688_1

3. myo-Inositol:NAD+ 2-oxidoreductase, EC 1.1.1.18
   NAD + L-Inositol <=> H+ + NADH + 2-Inosose  (cytosol)
   Genes: QQR12625_1

4. alpha-D-Hexose 1-phosphate 1,6-phosphomutase, EC 5.4.2.2, 2.7.5.1
   alpha-D-Hexose 1-phosphate <=> alpha-D-Hexose 6-phosphate  (cytosol)
   Genes: QQR12688_1

5. alpha-D-glucose 1,6-phosphomutase, EC 5.4.2.2, 2.7.5.1
   Glucose-1-phosphate <=> beta-D-Glucose 6-phosphate  (cytosol)
   Genes: QQR12688_1

6. D-Ribose 1,5-phosphomutase, EC 5.4.2.7, 2.7.5.6
   Ribose 1-phosphate <=> alpha-D-Ribose 5-phosphate  (cytosol)
   Genes: QQR11020_1 or QQR12688_1

Genes: QQR12688_1, QQR11020_1, QQR12625_1